Glycolysis / Gluconeogenesis in Legionella wadsworthii
Subsystem of 28088.5 (emmamglass/ProbioticsAndWomensHealth), a genome-scale metabolic model of Legionella wadsworthii. It holds 23 reactions and 41 genes.
The model file names no subsystems; reactions are grouped by the subsystem or pathway that their identifiers have in BiGG, VMH, KEGG or MetaCyc, so a group may be only a fragment of its pathway.
Gene identifiers with a prefix, such as lsh:CAB17_03325, appear to be sequence matches in KEGG and can belong to other species.

1. 2-Phospho-D-glycerate 2,3-phosphomutase (rxn35234_c), EC 5.4.2.1, 5.4.2.11, 5.4.2.12
   3-Phosphoglycerate ⇌ 2-Phospho-D-glycerate  (cytosol)
   Genes: lsh:CAB17_03325 or ppsc:EHS13_24340 or lcj:NCTC11976_03253

2. 14-3-2-protein (rxn37953_c), EC 4.2.1.11
   2-Phospho-D-glycerate ⇌ H2O + Phosphoenolpyruvate  (cytosol)
   Genes: lcj:NCTC11976_03061

3. ATP:pyruvate 2-O-phosphotransferase (rxn35242_c), EC 2.7.1.40
   ADP + Phosphoenolpyruvate + H+ ⇌ ATP + Pyruvate  (cytosol)
   Genes: lcj:NCTC11976_00494

4. pyruvate dehydrogenase E1 component alpha subunit (rxn31361_c), EC 1.2.4.1, 2.2.1.6, 4.1.1.1
   Pyruvate + TPP + H+ → CO2 + 2-Hydroxyethyl-ThPP  (cytosol)
   Genes: rub:GBA63_11955 or lcj:NCTC11976_00944 or llo:LLO_1761 or lcj:NCTC11976_00923 or lcj:NCTC11976_02164 or lsh:CAB17_14555

5. 2-(alpha-Hydroxyethyl)thiamine diphosphate:lipoamide (rxn34254_c), EC 1.2.4.1
   Lipoamide + 2-Hydroxyethyl-ThPP ⇌ TPP + S-Acetyldihydrolipoamide  (cytosol)
   Genes: llo:LLO_1761 or lcj:NCTC11976_02164 or lsh:CAB17_14555

6. Pyruvate Decarboxylase, Putative (rxn31365_c), EC 4.1.1.1
   2-Hydroxyethyl-ThPP ⇌ TPP + Acetaldehyde  (cytosol)
   Genes: lcj:NCTC11976_00923

7. ALCOHOL-DEHYDROG-RXN (rxn38034_c), EC 1.1.1.1, 1.1.1.71
   Ethanol + NAD ⇌ NADH + H+ + Acetaldehyde  (cytosol)
   Genes: ret:RHE_CH00460 or hma:pNG7103 or gmc:GY4MC1_3092 or btro:FJR70_10400 or rle:RL3344 or nco:AAW31_04245 or lsh:CAB17_14235

8. Aldehyde Dehydrogenase, Putative (Aldh) (rxn31362_c), EC 1.2.1.3, 1.2.1.5
   H2O + NAD + Acetaldehyde ⇌ NADH + Acetate + 2 H+  (cytosol)
   Genes: sld:T261_0279 or lcj:NCTC11976_03022 or lcj:NCTC11976_02015

9. Acetyl-Coa Synthetase (rxn30338_c), EC 6.2.1.1
   ATP + CoA + Acetate → PPi + AMP + Acetyl-CoA + H+  (cytosol)
   Genes: lcj:NCTC11976_00502 or lok:Loa_02491

10. DIHYDLIPACETRANS-RXN (rxn38077_c), EC 2.3.1.12
   Dihydrolipoamide + Acetyl-CoA ⇌ S-Acetyldihydrolipoamide + CoA  (cytosol)
   Genes: lcj:NCTC11976_02162 or lcj:NCTC11976_02375 or afri:E3E15_01370 or dor:Desor_4331

11. pyruvate synthase (rxn35453_c), EC 1.2.7.-, 1.2.7.1
   CoA + Pyruvate + 2 Oxidizedferredoxin ⇌ CO2 + Acetyl-CoA + H+ + 2 Reducedferredoxin  (cytosol)
   Genes: lcj:NCTC11976_02713 or lpo:LPO_1032

12. Phosphoglucomutase (rxn33867_c), EC 5.4.2.2, 5.4.2.5
   Glucose-1-phosphate ⇌ D-glucose-6-phosphate  (cytosol)
   Genes: salx:SALLE_v1c03860 or lcj:NCTC11976_00158

13. Glucose-6-Phosphate Isomerase (rxn34220_c), EC 5.1.3.15, 5.3.1.9
   D-glucose-6-phosphate ⇌ beta-D-Glucose 6-phosphate  (cytosol)
   Genes: stek:AXG53_18125 or lcj:NCTC11976_01681 or psuw:WQ53_08320

14. Glucokinase (rxn33404_c), EC 2.7.1.1, 2.7.1.2
   ATP + beta-D-Glucose ⇌ ADP + H+ + beta-D-Glucose 6-phosphate  (cytosol)
   Genes: lcj:NCTC11976_00047

15. Glucose-6-Phosphate Isomerase (rxn33486_c), EC 5.3.1.9
   beta-D-Glucose 6-phosphate ⇌ D-fructose-6-phosphate  (cytosol)
   Genes: lcj:NCTC11976_01681

16. 3-PGK (rxn38257_c), EC 2.7.2.3
   ATP + 3-Phosphoglycerate ⇌ ADP + 1,3-Bisphospho-D-glycerate  (cytosol)
   Genes: lcj:NCTC11976_00493

17. 3-phosphoglyceraldehyde dehydrogenase (rxn38113_c), EC 1.2.1.12, 1.2.1.59
   Glyceraldehyde3-phosphate + NAD + Phosphate ⇌ 1,3-Bisphospho-D-glycerate + NADH + H+  (cytosol)
   Genes: lsh:CAB17_03100

18. Enzyme N6-(Dihydrolipoyl)Lysine:Nad+ Oxidoreductase; Dihydrolipoyl Dehydrogenase (rxn31329_c), EC 1.8.1.4
   NAD + Dihydrolipoamide-E ⇌ NADH + H+ + Enzyme N6-(lipoyl)lysine  (cytosol)
   Genes: lcj:NCTC11976_02374

19. ATP:alpha-D-glucose 6-phosphotransferase (rxn38359_c), EC 2.7.1.1, 2.7.1.2
   ALPHA-D-GLUCOSE + ATP ⇌ ADP + H+ + 6-O-phosphonato-alpha-D-glucopyranose  (cytosol)
   Genes: lcj:NCTC11976_00047

20. RXN-6182 (rxn38399_c), EC 5.3.1.9
   6-O-phosphonato-alpha-D-glucopyranose ⇌ 6-O-phosphonato-beta-D-fructofuranose  (cytosol)
   Genes: lcj:NCTC11976_01681

21. 6-phosphofructokinase (rxn38004_c), EC 2.7.1.11
   ATP + 6-O-phosphonato-beta-D-fructofuranose ⇌ ADP + H+ + 1,6-di-O-phosphonato-beta-D-fructofuranose  (cytosol)
   Genes: lcj:NCTC11976_02649

22. 1,6-Diphosphofructose aldolase (rxn38097_c), EC 4.1.2.13
   1,6-di-O-phosphonato-beta-D-fructofuranose ⇌ Glycerone-phosphate + Glyceraldehyde3-phosphate  (cytosol)
   Genes: lcj:NCTC11976_03275

23. Triosephosphate Isomerase (rxn33035_c), EC 5.3.1.1
   Glyceraldehyde3-phosphate ⇌ Glycerone-phosphate  (cytosol)
   Genes: lcj:NCTC11976_00338

Genes: rub:GBA63_11955, lcj:NCTC11976_00944, llo:LLO_1761, lcj:NCTC11976_00923, lcj:NCTC11976_02164, lsh:CAB17_14555, lsh:CAB17_03325, ppsc:EHS13_24340, lcj:NCTC11976_03253, lsh:CAB17_03100, lcj:NCTC11976_00502, lok:Loa_02491, salx:SALLE_v1c03860, lcj:NCTC11976_00158, ret:RHE_CH00460, hma:pNG7103, gmc:GY4MC1_3092, btro:FJR70_10400, rle:RL3344, nco:AAW31_04245, lsh:CAB17_14235, lcj:NCTC11976_00493, lcj:NCTC11976_02162, lcj:NCTC11976_02375, afri:E3E15_01370, dor:Desor_4331, lcj:NCTC11976_03061, lcj:NCTC11976_00494, stek:AXG53_18125, lcj:NCTC11976_01681, psuw:WQ53_08320, sld:T261_0279, lcj:NCTC11976_03022, lcj:NCTC11976_02015, lcj:NCTC11976_02374, lcj:NCTC11976_03275, lcj:NCTC11976_00047, lcj:NCTC11976_02649, lcj:NCTC11976_02713, lpo:LPO_1032, lcj:NCTC11976_00338